One subsystem of blankName (saracardoso/Metabolic_Models), a genome-scale metabolic model of Homo sapiens: 74 reactions and 66 genes.

1. MAR00453, EC 1.1.1.1, 1.1.1.2, 1.1.1.21, 1.1.1.72
   glyceraldehyde + H+ + NADPH -> glycerol + NADP+  (cytosol)
   Genes: AKR1B1 or AKR1A1 or ADH6 or ADH1A or ADH7 or ADH1B or ADH5 or AKR1B10 or ADH4 or ADH1C
   Evidence: PMID 11716357, 6753936, 6815419, 8916913, 9693960 Closed in the default model.

2. MAR00456, EC 1.2.1.3
   glyceraldehyde + H2O + NAD+ -> glycerate + 2 H+ + NADH  (cytosol)
   Genes: ALDH3A2 or ALDH2 or ALDH1B1 or ALDH9A1 or ALDH7A1
   Evidence: PMID 12705826, 170276, 6189823, 6285247, 8155713 Closed in the default model.

3. MAR00458, EC 1.1.1.1, 1.1.1.2, 1.1.1.21, 1.1.1.72
   glycerol + NADP+ -> glyceraldehyde + H+ + NADPH  (mitochondria)
   Genes: AKR1B1 or AKR1A1 or ADH6 or ADH1A or ADH7 or ADH1B or ADH5 or AKR1B10 or ADH4 or ADH1C
   Evidence: PMID 11716357, 6753936, 6815419, 8916913, 9693960

4. MAR00459, EC 1.2.1.3
   glyceraldehyde + H2O + NAD+ -> glycerate + 2 H+ + NADH  (mitochondria)
   Genes: ALDH3A2 or ALDH2 or ALDH1B1 or ALDH9A1 or ALDH7A1
   Evidence: PMID 12705826, 170276, 6189823, 6285247, 8155713

5. MAR00486, EC 2.3.1.15
   lauroyl-CoA + sn-glycerol-3-phosphate -> 1-acylglycerol-3P-laur + CoA  (cytosol)
   Genes: GPAM or GPAT3 or GPAT4 or GPAT2
   Evidence: PMID 12573444, 17170135, 17389595

6. MAR00487, EC 2.3.1.15
   sn-glycerol-3-phosphate + tridecanoyl-CoA -> 1-acylglycerol-3P-tridec + CoA  (cytosol)
   Genes: GPAM or GPAT3 or GPAT4 or GPAT2
   Evidence: PMID 12573444, 17170135, 17389595

7. MAR00488, EC 2.3.1.15
   myristoyl-CoA + sn-glycerol-3-phosphate -> 1-acylglycerol-3P-myrist + CoA  (cytosol)
   Genes: GPAM or GPAT3 or GPAT4 or GPAT2
   Evidence: PMID 12573444, 17170135, 17389595

8. MAR00489, EC 2.3.1.15
   (9E)-tetradecenoyl-CoA + sn-glycerol-3-phosphate -> 1-acylglycerol-3P-9-tetrade + CoA  (cytosol)
   Genes: GPAM or GPAT3 or GPAT4 or GPAT2
   Evidence: PMID 12573444, 17170135, 17389595

9. MAR00490, EC 2.3.1.15
   (7Z)-tetradecenoyl-CoA + sn-glycerol-3-phosphate -> 1-acylglycerol-3P-7-tetrade + CoA  (cytosol)
   Genes: GPAM or GPAT3 or GPAT4 or GPAT2
   Evidence: PMID 12573444, 17170135, 17389595

10. MAR00491, EC 2.3.1.15
   5-tetradecenoyl-CoA + sn-glycerol-3-phosphate -> 1-acylglycerol-3P-5-tetrade + CoA  (cytosol)
   Genes: GPAM or GPAT3 or GPAT4 or GPAT2
   Evidence: PMID 12573444, 17170135, 17389595

11. MAR00492, EC 2.3.1.15
   pentadecanoyl-CoA + sn-glycerol-3-phosphate -> 1-acylglycerol-3P-pentade + CoA  (cytosol)
   Genes: GPAM or GPAT3 or GPAT4 or GPAT2
   Evidence: PMID 12573444, 17170135, 17389595

12. MAR00493, EC 2.3.1.15
   palmitoyl-CoA + sn-glycerol-3-phosphate -> 1-acylglycerol-3P-palm + CoA  (cytosol)
   Genes: GPAM or GPAT3 or GPAT4 or GPAT2
   Evidence: PMID 12573444, 17170135, 17389595

13. MAR00494, EC 2.3.1.15
   palmitoleoyl-CoA + sn-glycerol-3-phosphate -> 1-acylglycerol-3P-palmn + CoA  (cytosol)
   Genes: GPAM or GPAT3 or GPAT4 or GPAT2
   Evidence: PMID 12573444, 17170135, 17389595 Closed in the default model.

14. MAR00495, EC 2.3.1.15
   7-hexadecenoyl-CoA + sn-glycerol-3-phosphate -> 1-acylglycerol-3P-7-hexade + CoA  (cytosol)
   Genes: GPAM or GPAT3 or GPAT4 or GPAT2
   Evidence: PMID 12573444, 17170135, 17389595

15. MAR00496, EC 2.3.1.15
   heptadecanoyl-CoA + sn-glycerol-3-phosphate -> 1-acylglycerol-3P-heptade + CoA  (cytosol)
   Genes: GPAM or GPAT3 or GPAT4 or GPAT2
   Evidence: PMID 12573444, 17170135, 17389595

16. MAR00497, EC 2.3.1.15
   (10Z)-heptadecenoyl-CoA + sn-glycerol-3-phosphate -> 1-acylglycerol-3P-10-heptade + CoA  (cytosol)
   Genes: GPAM or GPAT3 or GPAT4 or GPAT2
   Evidence: PMID 12573444, 17170135, 17389595

17. MAR00498, EC 2.3.1.15
   9-heptadecenoyl-CoA + sn-glycerol-3-phosphate -> 1-acylglycerol-3P-9-heptade + CoA  (cytosol)
   Genes: GPAM or GPAT3 or GPAT4 or GPAT2
   Evidence: PMID 12573444, 17170135, 17389595

18. MAR00499, EC 2.3.1.15
   sn-glycerol-3-phosphate + stearoyl-CoA -> 1-acylglycerol-3P-stea + CoA  (cytosol)
   Genes: GPAM or GPAT3 or GPAT4 or GPAT2
   Evidence: PMID 12573444, 17170135, 17389595

19. MAR00500, EC 2.3.1.15
   (13Z)-octadecenoyl-CoA + sn-glycerol-3-phosphate -> 1-acylglycerol-3P-13-octade + CoA  (cytosol)
   Genes: GPAM or GPAT3 or GPAT4 or GPAT2
   Evidence: PMID 12573444, 17170135, 17389595

20. MAR00501, EC 2.3.1.15
   cis-vaccenoyl-CoA + sn-glycerol-3-phosphate -> 1-acylglycerol-3P-cis-vac + CoA  (cytosol)
   Genes: GPAM or GPAT3 or GPAT4 or GPAT2
   Evidence: PMID 12573444, 17170135, 17389595

21. MAR00502, EC 2.3.1.15
   oleoyl-CoA + sn-glycerol-3-phosphate -> 1-acylglycerol-3P-ol + CoA  (cytosol)
   Genes: GPAM or GPAT3 or GPAT4 or GPAT2
   Evidence: PMID 12573444, 17170135, 17389595

22. MAR00503, EC 2.3.1.15
   (9E)-octadecenoyl-CoA + sn-glycerol-3-phosphate -> 1-acylglycerol-3P-9-octade + CoA  (cytosol)
   Genes: GPAM or GPAT3 or GPAT4 or GPAT2
   Evidence: PMID 12573444, 17170135, 17389595

23. MAR00504, EC 2.3.1.15
   (7Z)-octadecenoyl-CoA + sn-glycerol-3-phosphate -> 1-acylglycerol-3P-7-octade + CoA  (cytosol)
   Genes: GPAM or GPAT3 or GPAT4 or GPAT2
   Evidence: PMID 12573444, 17170135, 17389595

24. MAR00505, EC 2.3.1.15
   (6Z,9Z)-octadecadienoyl-CoA + sn-glycerol-3-phosphate -> 1-acylglycerol-3P-6,9-octa + CoA  (cytosol)
   Genes: GPAM or GPAT3 or GPAT4 or GPAT2
   Evidence: PMID 12573444, 17170135, 17389595

25. MAR00506, EC 2.3.1.15
   nonadecanoyl-CoA + sn-glycerol-3-phosphate -> 1-acylglycerol-3P-nanode + CoA  (cytosol)
   Genes: GPAM or GPAT3 or GPAT4 or GPAT2

26. MAR00507, EC 2.3.1.15
   eicosanoyl-CoA + sn-glycerol-3-phosphate -> 1-acylglycerol-3P-eico + CoA  (cytosol)
   Genes: GPAM or GPAT3 or GPAT4 or GPAT2
   Evidence: PMID 12573444, 17170135, 17389595

27. MAR00508, EC 2.3.1.15
   (13Z)-eicosenoyl-CoA + sn-glycerol-3-phosphate -> 1-acylglycerol-3P-13-eicose + CoA  (cytosol)
   Genes: GPAM or GPAT3 or GPAT4 or GPAT2
   Evidence: PMID 12573444, 17170135, 17389595

28. MAR00509, EC 2.3.1.15
   (11Z)-eicosenoyl-CoA + sn-glycerol-3-phosphate -> 1-acylglycerol-3P-11-eico + CoA  (cytosol)
   Genes: GPAM or GPAT3 or GPAT4 or GPAT2
   Evidence: PMID 12573444, 17170135, 17389595

29. MAR00510, EC 2.3.1.15
   9-eicosenoyl-CoA + sn-glycerol-3-phosphate -> 1-acylglycerol-3P-9-eicose + CoA  (cytosol)
   Genes: GPAM or GPAT3 or GPAT4 or GPAT2
   Evidence: PMID 12573444, 17170135, 17389595

30. MAR00511, EC 2.3.1.15
   (8Z,11Z)-eicosadienoyl-CoA + sn-glycerol-3-phosphate -> 1-acylglycerol-3P-8,11-eico + CoA  (cytosol)
   Genes: GPAM or GPAT3 or GPAT4 or GPAT2
   Evidence: PMID 12573444, 17170135, 17389595

31. MAR00512, EC 2.3.1.15
   (5Z,8Z,11Z)-eicosatrienoyl-CoA + sn-glycerol-3-phosphate -> 1-acylglycerol-3P-5,8,11-eico + CoA  (cytosol)
   Genes: GPAM or GPAT3 or GPAT4 or GPAT2
   Evidence: PMID 12573444, 17170135, 17389595

32. MAR00513, EC 2.3.1.15
   heneicosanoyl-CoA + sn-glycerol-3-phosphate -> 1-acylglycerol-3P-heneico + CoA  (cytosol)
   Genes: GPAM or GPAT3 or GPAT4 or GPAT2

33. MAR00514, EC 2.3.1.15
   docosanoyl-CoA + sn-glycerol-3-phosphate -> 1-acylglycerol-3P-docosa + CoA  (cytosol)
   Genes: GPAM or GPAT3 or GPAT4 or GPAT2
   Evidence: PMID 12573444, 17170135, 17389595

34. MAR00515, EC 2.3.1.15
   (13Z)-docosenoyl-CoA + sn-glycerol-3-phosphate -> 1-acylglycerol-3P-13-docose + CoA  (cytosol)
   Genes: GPAM or GPAT3 or GPAT4 or GPAT2
   Evidence: PMID 12573444, 17170135, 17389595

35. MAR00516, EC 2.3.1.15
   (11Z)-docosenoyl-CoA + sn-glycerol-3-phosphate -> 1-acylglycerol-3P-11-docose + CoA  (cytosol)
   Genes: GPAM or GPAT3 or GPAT4 or GPAT2
   Evidence: PMID 12573444, 17170135, 17389595

36. MAR00517, EC 2.3.1.15
   sn-glycerol-3-phosphate + tricosanoyl-CoA -> 1-acylglycerol-3P-trico + CoA  (cytosol)
   Genes: GPAM or GPAT3 or GPAT4 or GPAT2
   Evidence: PMID 12573444, 17170135, 17389595

37. MAR00518, EC 2.3.1.15
   sn-glycerol-3-phosphate + tetracosanoyl-CoA -> 1-acylglycerol-3P-tetraco + CoA  (cytosol)
   Genes: GPAM or GPAT3 or GPAT4 or GPAT2
   Evidence: PMID 12573444, 17170135, 17389595

38. MAR00519, EC 2.3.1.15
   (15Z)-tetracosenoyl-CoA + sn-glycerol-3-phosphate -> 1-acylglycerol-3P-15-tetra + CoA  (cytosol)
   Genes: GPAM or GPAT3 or GPAT4 or GPAT2
   Evidence: PMID 12573444, 17170135, 17389595

39. MAR00520, EC 2.3.1.15
   hexacosanoyl-CoA + sn-glycerol-3-phosphate -> 1-acylglycerol-3P-hexacosa + CoA  (cytosol)
   Genes: GPAM or GPAT3 or GPAT4 or GPAT2
   Evidence: PMID 12573444, 17170135, 17389595

40. MAR00521, EC 2.3.1.15
   hexacosenoyl-CoA + sn-glycerol-3-phosphate -> 1-acylglycerol-3P-hexecose + CoA  (cytosol)
   Genes: GPAM or GPAT3 or GPAT4 or GPAT2
   Evidence: PMID 12573444, 17170135, 17389595

41. MAR00522, EC 2.3.1.15
   linolenoyl-CoA + sn-glycerol-3-phosphate -> 1-acylglycerol-3P-linolen + CoA  (cytosol)
   Genes: GPAM or GPAT3 or GPAT4 or GPAT2
   Evidence: PMID 12573444, 17170135, 17389595

42. MAR00523, EC 2.3.1.15
   (6Z,9Z,12Z,15Z)-octadecatetraenoyl-CoA + sn-glycerol-3-phosphate -> 1-acylglycerol-3P-6,9,12,15-octa + CoA  (cytosol)
   Genes: GPAM or GPAT3 or GPAT4 or GPAT2
   Evidence: PMID 12573444, 17170135, 17389595

43. MAR00524, EC 2.3.1.15
   (8Z,11Z,14Z,17Z)-eicosatetraenoyl-CoA + sn-glycerol-3-phosphate -> 1-acylglycerol-3P-8,11,14,17-eico + CoA  (cytosol)
   Genes: GPAM or GPAT3 or GPAT4 or GPAT2
   Evidence: PMID 12573444, 17170135, 17389595

44. MAR00525, EC 2.3.1.15
   (5Z,8Z,11Z,14Z,17Z)-eicosapentaenoyl-CoA + sn-glycerol-3-phosphate -> 1-acylglycerol-3P-5,8,11,14,17-eico + CoA  (cytosol)
   Genes: GPAM or GPAT3 or GPAT4 or GPAT2
   Evidence: PMID 12573444, 17170135, 17389595

45. MAR00526, EC 2.3.1.15
   (7Z,10Z,13Z,16Z,19Z)-docosapentaenoyl-CoA + sn-glycerol-3-phosphate -> 1-acylglycerol-3P-7,10,13,16,19-docosa + CoA  (cytosol)
   Genes: GPAM or GPAT3 or GPAT4 or GPAT2
   Evidence: PMID 12573444, 17170135, 17389595

46. MAR00527, EC 2.3.1.15
   (9Z,12Z,15Z,18Z,21Z)-tetracosapentaenoyl-CoA + sn-glycerol-3-phosphate -> 1-acylglycerol-3P-9,12,15,18,21-tetra + CoA  (cytosol)
   Genes: GPAM or GPAT3 or GPAT4 or GPAT2
   Evidence: PMID 12573444, 17170135, 17389595

47. MAR00528, EC 2.3.1.15
   (6Z,9Z,12Z,15Z,18Z,21Z)-tetracosahexaenoyl-CoA + sn-glycerol-3-phosphate -> 1-acylglycerol-3P-6,9,12,15,18,21-tetra + CoA  (cytosol)
   Genes: GPAM or GPAT3 or GPAT4 or GPAT2
   Evidence: PMID 12573444, 17170135, 17389595

48. MAR00529, EC 2.3.1.15
   (4Z,7Z,10Z,13Z,16Z,19Z)-docosahexaenoyl-CoA + sn-glycerol-3-phosphate -> 1-acylglycerol-3P-4,7,10,13,16,19-doco + CoA  (cytosol)
   Genes: GPAM or GPAT3 or GPAT4 or GPAT2
   Evidence: PMID 12573444, 17170135, 17389595

49. MAR00530, EC 2.3.1.15
   (11Z,14Z,17Z)-eicosatrienoyl-CoA + sn-glycerol-3-phosphate -> 1-acylglycerol-3P-11,14,17-eico + CoA  (cytosol)
   Genes: GPAM or GPAT3 or GPAT4 or GPAT2
   Evidence: PMID 12573444, 17170135, 17389595

50. MAR00531, EC 2.3.1.15
   13,16,19-docosatrienoyl-CoA + sn-glycerol-3-phosphate -> 1-acylglycerol-3P-13,16,19-doco + CoA  (cytosol)
   Genes: GPAM or GPAT3 or GPAT4 or GPAT2
   Evidence: PMID 12573444, 17170135, 17389595

51. MAR00532, EC 2.3.1.15
   10,13,16,19-docosatetraenoyl-CoA + sn-glycerol-3-phosphate -> 1-acylglycerol-3P-10,13,16,19-doco + CoA  (cytosol)
   Genes: GPAM or GPAT3 or GPAT4 or GPAT2
   Evidence: PMID 12573444, 17170135, 17389595

52. MAR00533, EC 2.3.1.15
   12,15,18,21-tetracosatetraenoyl-CoA + sn-glycerol-3-phosphate -> 1-acylglycerol-3P-12,15,18,21-tetra + CoA  (cytosol)
   Genes: GPAM or GPAT3 or GPAT4 or GPAT2
   Evidence: PMID 12573444, 17170135, 17389595

53. MAR00534, EC 2.3.1.15
   linoleoyl-CoA + sn-glycerol-3-phosphate -> 1-acylglycerol-3P-lin + CoA  (cytosol)
   Genes: GPAM or GPAT3 or GPAT4 or GPAT2
   Evidence: PMID 12573444, 17170135, 17389595

54. MAR00535, EC 2.3.1.15
   gamma-linolenoyl-CoA + sn-glycerol-3-phosphate -> 1-acylglycerol-3P-gamma-lin + CoA  (cytosol)
   Genes: GPAM or GPAT3 or GPAT4 or GPAT2
   Evidence: PMID 12573444, 17170135, 17389595

55. MAR00536, EC 2.3.1.15
   dihomo-gamma-linolenoyl-CoA + sn-glycerol-3-phosphate -> 1-acylglycerol-3P-dihomo-gamma + CoA  (cytosol)
   Genes: GPAM or GPAT3 or GPAT4 or GPAT2
   Evidence: PMID 12573444, 17170135, 17389595

56. MAR00537, EC 2.3.1.15
   arachidonyl-CoA + sn-glycerol-3-phosphate -> 1-acylglycerol-3P-arach + CoA  (cytosol)
   Genes: GPAM or GPAT3 or GPAT4 or GPAT2
   Evidence: PMID 12573444, 17170135, 17389595

57. MAR00538, EC 2.3.1.15
   (7Z,10Z,13Z,16Z)-docosatetraenoyl-CoA + sn-glycerol-3-phosphate -> 1-acylglycerol-3P-7,10,13,16-docosa + CoA  (cytosol)
   Genes: GPAM or GPAT3 or GPAT4 or GPAT2
   Evidence: PMID 12573444, 17170135, 17389595

58. MAR00539, EC 2.3.1.15
   (9Z,12Z,15Z,18Z)-tetracosatetraenoyl-CoA + sn-glycerol-3-phosphate -> 1-acylglycerol-3P-9,12,15,18-tetraco + CoA  (cytosol)
   Genes: GPAM or GPAT3 or GPAT4 or GPAT2
   Evidence: PMID 12573444, 17170135, 17389595

59. MAR00540, EC 2.3.1.15
   (6Z,9Z,12Z,15Z,18Z)-tetracosapentaenoyl-CoA + sn-glycerol-3-phosphate -> 1-acylglycerol-3P-6,9,12,15,18-tetraco + CoA  (cytosol)
   Genes: GPAM or GPAT3 or GPAT4 or GPAT2
   Evidence: PMID 12573444, 17170135, 17389595

60. MAR00541, EC 2.3.1.15
   (4Z,7Z,10Z,13Z,16Z)-docosapentaenoyl-CoA + sn-glycerol-3-phosphate -> 1-acylglycerol-3P-4,7,10,13,16-docosa + CoA  (cytosol)
   Genes: GPAM or GPAT3 or GPAT4 or GPAT2
   Evidence: PMID 12573444, 17170135, 17389595

61. MAR00542, EC 2.3.1.15
   (11Z,14Z)-eicosadienoyl-CoA + sn-glycerol-3-phosphate -> 1-acylglycerol-3P-11,14-eicosa + CoA  (cytosol)
   Genes: GPAM or GPAT3 or GPAT4 or GPAT2
   Evidence: PMID 12573444, 17170135, 17389595

62. MAR00543, EC 2.3.1.15
   (13Z,16Z)-docosadienoyl-CoA + sn-glycerol-3-phosphate -> 1-acylglycerol-3P-13,16-docosa + CoA  (cytosol)
   Genes: GPAM or GPAT3 or GPAT4 or GPAT2
   Evidence: PMID 12573444, 17170135, 17389595

63. MAR00544, EC 2.3.1.15
   10,13,16-docosatrienoyl-CoA + sn-glycerol-3-phosphate -> 1-acylglycerol-3P-10,13,16-docosa + CoA  (cytosol)
   Genes: GPAM or GPAT3 or GPAT4 or GPAT2
   Evidence: PMID 12573444, 17170135, 17389595

64. MAR00673, EC 2.7.1.94
   1-acylglycerol-LD-TG1 pool + ATP -> ADP + H+ + 1-acylglycerol-3P pool  (cytosol)
   Genes: AGK

65. MAR00588, EC 2.3.1.51
   1-acylglycerol-3P pool + acyl-CoA pool -> CoA + phosphatidate-LD-TAG pool  (cytosol)
   Genes: ABHD5 or AGPAT4 or MBOAT2 or AGPAT5 or AGPAT3 or AGPAT2 or MBOAT1 or LCLAT1 or AGPAT1
   Evidence: PMID 16620771 Closed in the default model.

66. MAR00596, EC 3.1.3.4
   H2O + phosphatidate-LD-TAG pool -> 1,2-diacylglycerol-LD-TAG pool + Pi  (cytosol)
   Genes: PLPP1 or LPIN2 or PLPPR2 or PLPPR4 or PLPPR3 or LPIN3 or LPIN1 or PLPP2 or PLPP5 or PLPP3 or PLPP4
   Evidence: PMID 15258914, 8403799 Closed in the default model.

67. MAR00674, EC 2.7.1.94
   1-acylglycerol-LD-PC pool + ATP -> ADP + H+ + 1-acylglycerol-3P pool  (cytosol)
   Genes: AGK

68. MAR00675, EC 2.7.1.94
   1-acylglycerol-LD-PE pool + ATP -> ADP + H+ + 1-acylglycerol-3P pool  (cytosol)
   Genes: AGK

69. MAR00676, EC 2.7.1.94
   1-acylglycerol-LD-PS pool + ATP -> ADP + H+ + 1-acylglycerol-3P pool  (cytosol)
   Genes: AGK

70. MAR00677, EC 2.7.1.94
   1-acylglycerol-LD-PI pool + ATP -> ADP + H+ + 1-acylglycerol-3P pool  (cytosol)
   Genes: AGK

71. MAR00678, EC 2.7.1.94
   1-acylglycerol-LD-SM pool + ATP -> ADP + H+ + 1-acylglycerol-3P pool  (cytosol)
   Genes: AGK

72. MAR04296, EC 4.2.3.2
   ethanolamine-phosphate + H2O -> acetaldehyde + H+ + NH3 + Pi  (cytosol)
   Genes: ETNPPL
   Evidence: PMID 5498429 Closed in the default model.

73. MAR04390, EC 3.1.3.1
   DHAP + H2O <-> glycerone + Pi  (extracellular)
   Genes: ALPL or ALPP or ALPG or ALPI
   Evidence: PMID 1730777, 3042787

74. MAR05254, EC 3.1.1.4
   H2O + PC-LD pool -> 2-lysolecithin pool + H+ + fatty acid pool  (lysosome)
   Genes: PLA2G10 or PLA2G3 or PLA2G4C or PLA2G4A or PLA2G2D or PLA2G12A or PLA2G5 or PLA2G12B or PLA2G2F or PLA2G4D or PLB1 or PLA2G4F or JMJD7-PLA2G4B or PLA2G1B or PLAAT3 or PLA2G6 or PLA2G2C or PLA2G4E or PLA2G2A or PLA2G2E or PLA2G4B
   Evidence: PMID 11275266, 14744027, 7356635 Closed in the default model.

Subsystem: Glycerolipid metabolism